Enterobacter-Hormaechei (paromita98/RECONSTRUCTION-OF-GENOME-SCALE-METABOLIC-MODEL): ubiquinol-8 biosynthesis (eukaryotic)
Organism: Enterobacter hormaechei
14 reactions and 5 genes.

- Chorismate -> Pyruvate + 4-Hydroxybenzoate in the cytosol. chorismate pyruvate-lyase (4-hydroxybenzoate-forming) (EC 4.1.3.40), encoded by NZ_CP035385_1_312026_312520.
- 4-Hydroxybenzoate + all-trans-Hexaprenyl diphosphate -> PPi + H+ + 3-Hexaprenyl-4-hydroxybenzoate in the cytosol. rxn03894 (EC 2.5.1.39), encoded by NZ_CP035385_1_312536_313396.
- 4-Hydroxybenzoate + Solanesyl diphosphate -> PPi + H+ + Nonaprenyl-4-hydroxybenzoate in the cytosol. solanesyl-diphosphate:4-hydroxybenzoate nonaprenyltransferase (EC 2.5.1.39), encoded by NZ_CP035385_1_312536_313396.
- S-Adenosyl-L-methionine + 3-Hexaprenyl-4,5-dihydroxybenzoate <-> H+ + S-Adenosyl-homocysteine + 3-Hexaprenyl-4-hydroxy-5-methoxybenzoate in the cytosol. S-adenosyl-L-methionine:3-hexaprenyl-4,5-dihydroxylate O-methyltransferase (EC 2.1.1.114), encoded by NZ_CP035385_1_3244490_3245215.
- S-Adenosyl-L-methionine + 3-Demethylubiquinone-9 <-> S-Adenosyl-homocysteine + Ubiquinone-9 in the cytosol. S-adenosyl-L-methionine:2-nonaprenyl-3-methyl-5-hydroxy-6-methoxy-1,4-benzoquinone 3-O-methyltransferase (EC 2.1.1.64), encoded by NZ_CP035385_1_3244493_3245200.
- S-Adenosyl-L-methionine + 2-Octaprenyl-3-methyl-5-hydroxy-6-methoxy-1,4-benzoquinol <-> H+ + S-Adenosyl-homocysteine + Ubiquinol-8 in the cytosol. 5-demethylubiquinone-8 methyltransferase (EC 2.1.1.64), encoded by NZ_CP035385_1_3244493_3245200.
- S-Adenosyl-L-methionine + 2-Octaprenyl-3-methyl-5-hydroxy-6-methoxy-1,4-benzoquinone <-> H+ + S-Adenosyl-homocysteine + Ubiquinone-8 in the cytosol. 3-demethylubiquinone-9 3-o-methyltransferase (EC 2.1.1.64), encoded by NZ_CP035385_1_3244493_3245200.
- S-Adenosyl-L-methionine + 2-Hexaprenyl-3-methyl-5-hydroxy-6-methoxy-1,4-benzoquinone <-> S-Adenosyl-homocysteine + Ubiquinone-6 in the cytosol. S-adenosyl-L-methionine:2-hexaprenyl-3-methyl-5-hydroxy-6-methoxy-1,4-benzoquinone 3-O-methyltransferase (EC 2.1.1.114), encoded by NZ_CP035385_1_3244490_3245215.
- S-Adenosyl-L-methionine + 3-Polyprenyl-4,5-dihydroxybenzoate <-> H+ + S-Adenosyl-homocysteine + 3-Polyprenyl-4-hydroxy-5-methoxybenzoate in the cytosol. S-adenosyl-L-methionine:3-Polyprenyl-4,5-dihydroxylate5-O-methyltransferase (EC 2.1.1.114), encoded by NZ_CP035385_1_3244490_3245215.
- S-Adenosyl-L-methionine + 2-Polyprenyl-3-methyl-5-hydroxy-6-methoxy-1,4-benzoquinone <-> H+ + S-Adenosyl-homocysteine + Q in the cytosol. R08781 (EC 2.1.1.64), encoded by NZ_CP035385_1_3244493_3245200.
- S-Adenosyl-L-methionine + 2-Hexaprenyl-6-methoxy-1,4-benzoquinone -> H+ + S-Adenosyl-homocysteine + 2-Hexaprenyl-3-methyl-6-methoxy-1,4-benzoquinone in the cytosol. rxn03391 (EC 2.1.1.201), encoded by NZ_CP035385_1_210715_211467.
- S-Adenosyl-L-methionine + 2-Octaprenyl-6-methoxy-1,4-benzoquinone -> H+ + S-Adenosyl-homocysteine + 2-Octaprenyl-3-methyl-6-methoxy-1,4-benzoquinone in the cytosol. rxn03397_c0 (EC 2.1.1.201), encoded by NZ_CP035385_1_210715_211467.
- S-Adenosyl-L-methionine + 2-Octaprenyl-6-methoxy-1,4-benzoquinol -> H+ + S-Adenosyl-homocysteine + 2-Octaprenyl3-methyl-6-methoxy- 1,4-benzoquinol in the cytosol. 2-Octaprenyl-6-methoxy-benzoquinol methylase (EC 2.1.1.201), encoded by NZ_CP035385_1_210715_211467.
- S-Adenosyl-L-methionine + 2-Polyprenyl-6-methoxy-1,4-benzoquinone -> H+ + S-Adenosyl-homocysteine + 2-Polyprenyl-3-methyl-6-methoxy-1,4-benzoquinone in the cytosol. R08774 (EC 2.1.1.201), encoded by NZ_CP035385_1_210715_211467.